Riboflavin metabolism in Lacticaseibacillus paracasei subsp. paracasei Lpp123
Subsystem of Lactobacillus paracasei subsp. paracasei Lpp123 (Tjmoutinho/Lactobacillus), a genome-scale metabolic model of Lacticaseibacillus paracasei subsp. paracasei Lpp123. It holds 3 reactions and 2 genes.
The model file names no subsystems; reactions are grouped by the subsystem or pathway that their identifiers have in BiGG, VMH, KEGG or MetaCyc, so a group may be only a fragment of its pathway.

- ATP + Riboflavin <=> ADP + FMN + H+ in the cytosol. ATP:riboflavin 5'-phosphotransferase (EC 2.7.1.26), encoded by 1256201_._3_._peg_._543 and 1256201_._3_._peg_._543.
- ATP + FMN => PPi + FAD in the cytosol. ATP:FMN adenylyltransferase (EC 2.7.7.2), encoded by 1256201_._3_._peg_._543 and 1256201_._3_._peg_._543.
- H2O + H+ + 2,5-Diamino-6-(5'-phosphoribosylamino)-4-pyrimidineone => NH3 + 5-Amino-6--5-phosphoribosylaminouracil in the cytosol. 2,5-Diamino-6-hydroxy-4-(5-phosphoribosylamino)-pyrimidine 2-aminohydrolase (EC 3.5.4.26), encoded by 1256201_._3_._peg_._1017.

Genes: 1256201_._3_._peg_._543, 1256201_._3_._peg_._1017